AGORA2 Escherichia coli 2854350: Glycerophospholipid metabolism (part 1 of 2)
Organism: Escherichia coli 2854350
208 reactions and 74 genes.

reaction | equation | compartment | EC | gene rule | PMID
AGPAT: Acetyl-CoA:1-alkyl-sn-glycero-3-phosphate 2-O-acetyltransferase | 1-alkyl-sn-glycerol 3-phosphate(1-) + Acetyl-CoA + H+ <-> 2-Acetyl-1-alkyl-sn-glycero-3-phosphate + CoA | cytosol | - | WP_000989414.1 or EC2854350_RS11530 | -
AIHPDCOATA: 14-methyl-hexa-decanoyl-ACP[acyl-carrier-protein] transferase | 14-methyl-hexa-decanoyl-ACP + CoA <-> acyl carrier protein + fa12coa,Anteiso-C17:0 CoA Anteisoheptadecanoyl-CoA | cytosol | 2.3.1.180 | EC2854350_RS07895 | -
2MBCOATA: 2-methylbutanoyl-CoA[acyl-carrier-protein] transferase | 2-methylbutanoyl-CoA(4-) + acyl carrier protein <-> 2-methylbutanoyl-ACP,2-methylbutyryl-ACP + CoA | cytosol | 2.3.1.180 | EC2854350_RS07895 | -
AIPDCOATA: 12-methyl-tetra-decanoyl-ACP[acyl-carrier-protein] transferase | 12-methyl-tetra-decanoyl-ACP + CoA <-> acyl carrier protein + fa4coa,Anteiso-C15:0 CoA Anteisopentadecanoyl-CoA | cytosol | 2.3.1.180 | EC2854350_RS07895 | -
IBCOATA: 2-methylpropionyl-CoA[acyl-carrier-protein] transferase | acyl carrier protein + isobutyryl-CoA(4-) <-> 2-methylpropionyl-ACP,isobutyryl-ACP + CoA | cytosol | 2.3.1.180 | EC2854350_RS07895 | -
IHDCOATA: 14-methyl-pentadecanoyl-ACP[acyl-carrier-protein] transferase | 14-methyl-pentadecanoyl-ACP + CoA <-> acyl carrier protein + fa6coa,Iso-C16:0 CoA Isohexadecanoyl-CoA | cytosol | 2.3.1.180 | EC2854350_RS07895 | -
IHPDCOATA: 15-methyl-hexa-decanoyl-ACP[acyl-carrier-protein] transferase | 15-methyl-hexa-decanoyl-ACP + CoA <-> acyl carrier protein + fa11coa, Iso-C17:0 CoA Isoheptadecanoyl-CoA | cytosol | 2.3.1.180 | EC2854350_RS07895 | -
IPDCOATA: 13-methyl-tetra-decanoyl-ACP[acyl-carrier-protein] transferase | 13-methyl-tetra-decanoyl-ACP + CoA <-> acyl carrier protein + fa3coa,Iso-C15:0 CoA Isopentadecanoyl-CoA | cytosol | 2.3.1.180 | EC2854350_RS07895 | -
ITDCOATA: 12-methyl-tridecanoyl-ACP[acyl-carrier-protein] transferase | 12-methyl-tridecanoyl-ACP + CoA <-> acyl carrier protein + fa1coa,Iso-C14:0 CoA Isotetradecanoyl-CoA | cytosol | 2.3.1.180 | EC2854350_RS07895 | -
IVCOATA: 3-methylbutanoyl-CoA[acyl-carrier-protein] transferase | acyl carrier protein + Isovaleryl-CoA <-> 3-methylbutanoyl-ACP,isovaleryl-ACP + CoA | cytosol | 2.3.1.180 | EC2854350_RS07895 | -
PMTCOATA: hexadecanoyl-ACP[acyl-carrier-protein] transferase | CoA + Palmitoyl-ACP (n-C16:0ACP) <-> acyl carrier protein + Palmitoyl-CoA (n-C16:0CoA) | cytosol | 2.3.1.180 | EC2854350_RS07895 | -
STCOATA: stearyl-ACP[acyl-carrier-protein] transferase | CoA + Octadecanoyl-ACP (n-C18:0ACP) <-> acyl carrier protein + Stearoyl-CoA (n-C18:0CoA) | cytosol | 2.3.1.180 | EC2854350_RS07895 | -
TDCOATA: tetradecanoyl-ACP[acyl-carrier-protein] transferase | CoA + Myristoyl-ACP (n-C14:0ACP) <-> acyl carrier protein + Tetradecanoyl-CoA (n-C14:0CoA) | cytosol | 2.3.1.180 | EC2854350_RS07895 | -
ACOAAGPAT140: myristoyl-1-acylglycerol-3-phosphate O-acyltransferase | 1-tetradecanoyl-sn-glycerol 3-phosphate + Tetradecanoyl-CoA (n-C14:0CoA) -> CoA + 1,2-ditetradecanoyl-sn-glycerol 3-phosphate | cytosol | 2.3.1.51 | EC2854350_RS18415 or WP_000965712.1 | -
DASYN140: CDP-diacylglycerol synthetase (n-C14:0) | CTP + H+ + 1,2-ditetradecanoyl-sn-glycerol 3-phosphate -> CDP-1,2-ditetradecanoylglycerol + Diphosphate | cytosol | 2.7.7.41 | EC2854350_RS10025 or WP_000922446.1 or EC2854350_RS02485 | -
CDAPPA140: CDP-Diacylglycerol pyrophostatase (n-C14:0) | CDP-1,2-ditetradecanoylglycerol + H2O -> CMP + 2 H+ + 1,2-ditetradecanoyl-sn-glycerol 3-phosphate | cytosol | 3.6.1.26 | WP_000708998.1 or EC2854350_RS22925 | -
PGSA140: Phosphatidylglycerol synthase (n-C14:0) | CDP-1,2-ditetradecanoylglycerol + Glycerol 3-phosphate -> CMP + H+ + Phosphatidylglycerophosphate (ditetradecanoyl, n-C14:0) | cytosol | 2.7.8.5 | EC2854350_RS10020 or EC2854350_RS12445 or WP_001160187.1 | -
PGPP140: phosphatidylglycerol phosphate phosphatase (n-C14:0) | H2O + Phosphatidylglycerophosphate (ditetradecanoyl, n-C14:0) -> Phosphatidylglycerol (ditetradecanoyl, n-C14:0) + phosphate | cytosol | 3.1.3.27 | (EC2854350_RS03380 or WP_000154044.1) or (WP_001256538.1 or EC2854350_RS09235) | -
CLPNS140: myristoyl-cardiolipin synthase | 2 Phosphatidylglycerol (ditetradecanoyl, n-C14:0) <-> cardiolipin (tetratetradecanoyl, n-C14:0) + Glycerol | cytosol | 2.7.8.- | EC2854350_RS09070 or EC2854350_RS06255 | -
CLPNS160: palmitoyl-cardiolipin synthase | 2 Phosphatidylglycerol (dihexadecanoyl, n-C16:0) <-> cardiolipin (tetrahexadecanoyl, n-C16:0) + Glycerol | cytosol | 2.7.8.- | EC2854350_RS09070 or EC2854350_RS06255 | -
CLPNS180: stearoyl-cardiolipin synthase | 2 Phosphatidylglycerol (dioctadecanoyl, n-C18:0) <-> cardiolipin (tetraoctadecanoyl, n-C18:0) + Glycerol | cytosol | 2.7.8.- | EC2854350_RS06255 or EC2854350_RS09070 | -
CLPNSAI15: anteisopentadecanoyl-cardiolipin synthase | 2 Phosphatidylglycerol (12-methyl-tetradecanoyl, anteiso-C15) <-> cardiolipin (12-methyl-tetradecanoyl, anteiso-C15) + Glycerol | cytosol | 2.7.8.- | EC2854350_RS06255 or EC2854350_RS09070 | -
CLPNSAI17: anteisoheptadecanoyl-cardiolipin synthase | 2 Phosphatidylglycerol (14-methyl-hexadecanoyl, anteiso-C17) <-> cardiolipin (14-methyl-hexadecanoyl, anteiso-C17) + Glycerol | cytosol | 2.7.8.- | EC2854350_RS09070 or EC2854350_RS06255 | -
CLPNSI14: isotetradecanoyl-cardiolipin synthase | 2 Phosphatidylglycerol (12-methyltridecanoyl, iso-C14) <-> cardiolipin (12-methyl-tridecanoyl, iso-C14) + Glycerol | cytosol | 2.7.8.- | EC2854350_RS09070 or EC2854350_RS06255 | -
CLPNSI15: isopentadecanoyl-cardiolipin synthase | 2 Phosphatidylglycerol (13-methyltetradecanoyl, iso-C15) <-> cardiolipin (13-methyl-tetradecanoyl, iso-C15) + Glycerol | cytosol | 2.7.8.- | EC2854350_RS09070 or EC2854350_RS06255 | -
CLPNSI16: isohexadecanoyl-cardiolipin synthase | 2 Phosphatidylglycerol (14-methylpentadecanoyl, iso-C16) <-> cardiolipin (14-methyl-pentadecanoyl, iso-C16) + Glycerol | cytosol | 2.7.8.- | EC2854350_RS09070 or EC2854350_RS06255 | -
CLPNSI17: isoheptadecanoyl-cardiolipin synthase | 2 Phosphatidylglycerol (15-methyl-hexadecanoyl, iso-C17) <-> cardiolipin (15-methyl-hexadecanoyl, iso-C17) + Glycerol | cytosol | 2.7.8.- | EC2854350_RS06255 or EC2854350_RS09070 | -
GLYCDx: Glycerol dehydrogenase | Glycerol + NAD+ -> glycerone + H+ + NADH | cytosol | 1.1.1.6 | (EC2854350_RS23110 or EC2854350_RS04535 or WP_001508157.1) or (EC2854350_RS23110 or EC2854350_RS04535 or WP_001508157.1) | -
GLYK: Glycerol Kinase | ATP + Glycerol -> ADP + Glycerol 3-phosphate + H+ | cytosol | 2.7.1.30 | WP_000136788.1 or EC2854350_RS22965 | -
G3PAT120: glycerol-3-phosphate acyltransferase (C12:0) | Dodecanoyl-ACP (n-C12:0ACP) + Glycerol 3-phosphate -> 1-acyl-sn-glycerol 3-phosphate(2-) + acyl carrier protein | cytosol | 2.3.1.15 | (WP_001272796.1 or EC2854350_RS23580) or (EC2854350_RS07885 and EC2854350_RS18615) | -
AGPAT120: 1-tetradecanoyl-sn-glycerol 3-phosphate O-acyltransferase (n-C12:0) | 1-acyl-sn-glycerol 3-phosphate(2-) + Dodecanoyl-ACP (n-C12:0ACP) -> acyl carrier protein + 1,2-didodecanoyl-sn-glycerol 3-phosphate | cytosol | 2.3.1.51 | EC2854350_RS18415 or WP_000965712.1 | -
DASYN120: CDP-diacylglycerol synthetase (n-C12:0) | CTP + H+ + 1,2-didodecanoyl-sn-glycerol 3-phosphate -> CDP-1,2-didodecanoylglycerol + Diphosphate | cytosol | 2.7.7.41 | WP_000922446.1 or EC2854350_RS10025 or EC2854350_RS02485 | -
CDAPPA120: CDP-Diacylglycerol pyrophostatase (n-C12:0) | CDP-1,2-didodecanoylglycerol + H2O -> CMP + 2 H+ + 1,2-didodecanoyl-sn-glycerol 3-phosphate | cytosol | 3.6.1.26 | WP_000708998.1 or EC2854350_RS22925 | -
PGSA120: Phosphatidylglycerol synthase (n-C12:0) | CDP-1,2-didodecanoylglycerol + Glycerol 3-phosphate -> CMP + H+ + Phosphatidylglycerophosphate (didodecanoyl, n-C12:0) | cytosol | 2.7.8.5 | EC2854350_RS12445 or WP_001160187.1 or EC2854350_RS10020 | -
PGPP120: phosphatidylglycerol phosphate phosphatase (n-C14:0) | H2O + Phosphatidylglycerophosphate (didodecanoyl, n-C12:0) -> Phosphatidylglycerol (didodecanoyl, n-C12:0) + phosphate | cytosol | 3.1.3.27 | (EC2854350_RS03380 or WP_000154044.1) or (WP_001256538.1 or EC2854350_RS09235) | -
PSSA120: Phosphatidylserine syntase (n-C12:0) | CDP-1,2-didodecanoylglycerol + L-serine -> CMP + H+ + phosphatidylserine (didodecanoyl, n-C12:0) | cytosol | 2.7.8.8 | EC2854350_RS15955 | -
PSD120: Phosphatidylserine decarboxylase (n-C12:0) | H+ + phosphatidylserine (didodecanoyl, n-C12:0) -> CO2 + phosphatidylethanolamine (didodecanoyl, n-C12:0) | cytosol | 4.1.1.65 | EC2854350_RS24190 | -
LPLIPAL1A120: Lysophospholipase L1 (2-acylglycerophosphotidate, n-C12:0) | 1-acyl-sn-glycerol 3-phosphate(2-) + H2O -> laurate + Glycerol 3-phosphate + H+ | cytosol | 3.1.1.5 | EC2854350_RS22445 | -
G3PAT140: glycerol-3-phosphate acyltransferase (C14:0) | Glycerol 3-phosphate + Myristoyl-ACP (n-C14:0ACP) -> 1-tetradecanoyl-sn-glycerol 3-phosphate + acyl carrier protein | cytosol | 2.3.1.15 | (WP_001272796.1 or EC2854350_RS23580) or (EC2854350_RS07885 and EC2854350_RS18615) | -
AGPAT140: 1-tetradecanoyl-sn-glycerol 3-phosphate O-acyltransferase (n-C14:0) | 1-tetradecanoyl-sn-glycerol 3-phosphate + Myristoyl-ACP (n-C14:0ACP) -> acyl carrier protein + 1,2-ditetradecanoyl-sn-glycerol 3-phosphate | cytosol | 2.3.1.51 | WP_000965712.1 or EC2854350_RS18415 | -
LPLIPAL1A140: Lysophospholipase L1 (2-acylglycerophosphotidate, n-C14:0) | 1-tetradecanoyl-sn-glycerol 3-phosphate + H2O -> Glycerol 3-phosphate + H+ + tetradecanoate (n-C14:0) | cytosol | 3.1.1.5 | EC2854350_RS22445 | -
G3PAT141: glycerol-3-phosphate acyltransferase (C14:1) | Glycerol 3-phosphate + cis-tetradec-7-enoyl-[acyl-carrier protein] (n-C14:1) -> 1-tetradec-7-enoyl-sn-glycerol 3-phosphate + acyl carrier protein | cytosol | 2.3.1.15 | (WP_001272796.1 or EC2854350_RS23580) or (EC2854350_RS07885 and EC2854350_RS18615) | -
AGPAT141: 1-tetradec-7-enoyl-sn-glycerol 3-phosphate O-acyltransferase (n-C14:1) | 1-tetradec-7-enoyl-sn-glycerol 3-phosphate + cis-tetradec-7-enoyl-[acyl-carrier protein] (n-C14:1) -> acyl carrier protein + 1,2-ditetradec-7-enoyl-sn-glycerol 3-phosphate | cytosol | 2.3.1.51 | WP_000965712.1 or EC2854350_RS18415 | -
DASYN141: CDP-diacylglycerol synthetase (n-C14:1) | CTP + H+ + 1,2-ditetradec-7-enoyl-sn-glycerol 3-phosphate -> CDP-1,2-ditetradec-7-enoylglycerol + Diphosphate | cytosol | 2.7.7.41 | EC2854350_RS02485 or EC2854350_RS10025 or WP_000922446.1 | -
CDAPPA141: CDP-Diacylglycerol pyrophostatase (n-C14:1) | CDP-1,2-ditetradec-7-enoylglycerol + H2O -> CMP + 2 H+ + 1,2-ditetradec-7-enoyl-sn-glycerol 3-phosphate | cytosol | 3.6.1.26 | EC2854350_RS22925 or WP_000708998.1 | -
PGSA141: Phosphatidylglycerol synthase (n-C14:1) | CDP-1,2-ditetradec-7-enoylglycerol + Glycerol 3-phosphate -> CMP + H+ + Phosphatidylglycerophosphate (ditetradec-7-enoyl, n-C14:1) | cytosol | 2.7.8.5 | WP_001160187.1 or EC2854350_RS12445 or EC2854350_RS10020 | -
PGPP141: phosphatidylglycerol phosphate phosphatase (n-C14:1) | H2O + Phosphatidylglycerophosphate (ditetradec-7-enoyl, n-C14:1) -> Phosphatidylglycerol (ditetradec-7-enoyl, n-C14:1) + phosphate | cytosol | 3.1.3.27 | (WP_000154044.1 or EC2854350_RS03380) or (WP_001256538.1 or EC2854350_RS09235) | -
PSSA141: Phosphatidylserine syntase (n-C14:1) | CDP-1,2-ditetradec-7-enoylglycerol + L-serine -> CMP + H+ + phosphatidylserine (ditetradec-7-enoyl, n-C14:1) | cytosol | 2.7.8.8 | EC2854350_RS15955 | -
PSD141: Phosphatidylserine decarboxylase (n-C14:1) | H+ + phosphatidylserine (ditetradec-7-enoyl, n-C14:1) -> CO2 + phosphatidylethanolamine (ditetradec-7-enoyl, n-C14:1) | cytosol | 4.1.1.65 | EC2854350_RS24190 | -
LPLIPAL1A141: Lysophospholipase L1 (2-acylglycerophosphotidate, n-C14:1) | 1-tetradec-7-enoyl-sn-glycerol 3-phosphate + H2O -> Glycerol 3-phosphate + H+ + tetradecenoate (n-C14:1) | cytosol | 3.1.1.5 | EC2854350_RS22445 | -
G3PAT160: glycerol-3-phosphate acyltransferase (C16:0) | Glycerol 3-phosphate + Palmitoyl-ACP (n-C16:0ACP) -> 1-hexadecanoyl-sn-glycerol 3-phosphate + acyl carrier protein | cytosol | 2.3.1.15 | (EC2854350_RS23580 or WP_001272796.1) or (EC2854350_RS07885 and EC2854350_RS18615) | -
ACOAAGPAT160: palmitoyl-1-acylglycerol-3-phosphate O-acyltransferase | 1-hexadecanoyl-sn-glycerol 3-phosphate + Palmitoyl-CoA (n-C16:0CoA) -> CoA + 1,2-dihexadecanoyl-sn-glycerol 3-phosphate | cytosol | 2.3.1.51 | EC2854350_RS18415 or WP_000965712.1 | -
DASYN160: CDP-diacylglycerol synthetase (n-C16:0) | CTP + H+ + 1,2-dihexadecanoyl-sn-glycerol 3-phosphate -> CDP-1,2-dihexadecanoylglycerol + Diphosphate | cytosol | 2.7.7.41 | EC2854350_RS02485 or EC2854350_RS10025 or WP_000922446.1 | -
CDAPPA160: CDP-Diacylglycerol pyrophostatase (n-C16:0) | CDP-1,2-dihexadecanoylglycerol + H2O -> CMP + 2 H+ + 1,2-dihexadecanoyl-sn-glycerol 3-phosphate | cytosol | 3.6.1.26 | EC2854350_RS22925 or WP_000708998.1 | -
PGSA160: Phosphatidylglycerol synthase (n-C16:0) | CDP-1,2-dihexadecanoylglycerol + Glycerol 3-phosphate -> CMP + H+ + Phosphatidylglycerophosphate (dihexadecanoyl, n-C16:0) | cytosol | 2.7.8.5 | EC2854350_RS12445 or WP_001160187.1 or EC2854350_RS10020 | -
PGPP160: phosphatidylglycerol phosphate phosphatase (n-C16:0) | H2O + Phosphatidylglycerophosphate (dihexadecanoyl, n-C16:0) -> Phosphatidylglycerol (dihexadecanoyl, n-C16:0) + phosphate | cytosol | 3.1.3.27 | (EC2854350_RS03380 or WP_000154044.1) or (EC2854350_RS09235 or WP_001256538.1) | -
PSSA160: Phosphatidylserine syntase (n-C16:0) | CDP-1,2-dihexadecanoylglycerol + L-serine -> CMP + H+ + phosphatidylserine (dihexadecanoyl, n-C16:0) | cytosol | 2.7.8.8 | EC2854350_RS15955 | -
PSD160: Phosphatidylserine decarboxylase (n-C16:0) | H+ + phosphatidylserine (dihexadecanoyl, n-C16:0) -> CO2 + phosphatidylethanolamine (dihexadecanoyl, n-C16:0) | cytosol | 4.1.1.65 | EC2854350_RS24190 | -
AGPAT160: 1-hexadecanoyl-sn-glycerol 3-phosphate O-acyltransferase (n-C16:0) | 1-hexadecanoyl-sn-glycerol 3-phosphate + Palmitoyl-ACP (n-C16:0ACP) -> acyl carrier protein + 1,2-dihexadecanoyl-sn-glycerol 3-phosphate | cytosol | 2.3.1.51 | EC2854350_RS18415 or WP_000965712.1 | -
LPLIPAL1A160: Lysophospholipase L1 (2-acylglycerophosphotidate, n-C16:0) | 1-hexadecanoyl-sn-glycerol 3-phosphate + H2O -> Glycerol 3-phosphate + H+ + Hexadecanoate (n-C16:0) | cytosol | 3.1.1.5 | EC2854350_RS22445 | -
G3PAT161: glycerol-3-phosphate acyltransferase (C16:1) | Glycerol 3-phosphate + cis-hexadec-9-enoyl-[acyl-carrier protein] (n-C16:1) -> 1-hexadec-9-enoyl-sn-glycerol 3-phosphate + acyl carrier protein | cytosol | 2.3.1.15 | (WP_001272796.1 or EC2854350_RS23580) or (EC2854350_RS07885 and EC2854350_RS18615) | -
AGPAT161: 1-hexadec-7-enoyl-sn-glycerol 3-phosphate O-acyltransferase (n-C16:1) | 1-hexadec-9-enoyl-sn-glycerol 3-phosphate + cis-hexadec-9-enoyl-[acyl-carrier protein] (n-C16:1) -> acyl carrier protein + 1,2-dihexadec-9-enoyl-sn-glycerol 3-phosphate | cytosol | 2.3.1.51 | EC2854350_RS18415 or WP_000965712.1 | -
DASYN161: CDP-diacylglycerol synthetase (n-C16:1) | CTP + H+ + 1,2-dihexadec-9-enoyl-sn-glycerol 3-phosphate -> CDP-1,2-dihexadec-9-enoylglycerol + Diphosphate | cytosol | 2.7.7.41 | EC2854350_RS02485 or EC2854350_RS10025 or WP_000922446.1 | -
CDAPPA161: CDP-Diacylglycerol pyrophostatase (n-C16:1) | CDP-1,2-dihexadec-9-enoylglycerol + H2O -> CMP + 2 H+ + 1,2-dihexadec-9-enoyl-sn-glycerol 3-phosphate | cytosol | 3.6.1.26 | WP_000708998.1 or EC2854350_RS22925 | -
PGSA161: Phosphatidylglycerol synthase (n-C16:1) | CDP-1,2-dihexadec-9-enoylglycerol + Glycerol 3-phosphate -> CMP + H+ + Phosphatidylglycerophosphate (dihexadec-9-enoyl, n-C16:1) | cytosol | 2.7.8.5 | EC2854350_RS12445 or WP_001160187.1 or EC2854350_RS10020 | -
PGPP161: phosphatidylglycerol phosphate phosphatase (n-C16:1) | H2O + Phosphatidylglycerophosphate (dihexadec-9-enoyl, n-C16:1) -> Phosphatidylglycerol (dihexadec-9-enoyl, n-C16:1) + phosphate | cytosol | 3.1.3.27 | (EC2854350_RS03380 or WP_000154044.1) or (WP_001256538.1 or EC2854350_RS09235) | -
PSSA161: Phosphatidylserine syntase (n-C16:1) | CDP-1,2-dihexadec-9-enoylglycerol + L-serine -> CMP + H+ + phosphatidylserine (dihexadec-9-enoyl, n-C16:1) | cytosol | 2.7.8.8 | EC2854350_RS15955 | -
PSD161: Phosphatidylserine decarboxylase (n-C16:1) | H+ + phosphatidylserine (dihexadec-9-enoyl, n-C16:1) -> CO2 + phosphatidylethanolamine (dihexadec-9enoyl, n-C16:1) | cytosol | 4.1.1.65 | EC2854350_RS24190 | -
LPLIPAL1A161: Lysophospholipase L1 (2-acylglycerophosphotidate, n-C16:1) | 1-hexadec-9-enoyl-sn-glycerol 3-phosphate + H2O -> Glycerol 3-phosphate + H+ + Hexadecenoate (n-C16:1) | cytosol | 3.1.1.5 | EC2854350_RS22445 | -
G3PAT180: glycerol-3-phosphate acyltransferase (C18:0) | Glycerol 3-phosphate + Octadecanoyl-ACP (n-C18:0ACP) -> 1-octadecanoyl-sn-glycerol 3-phosphate + acyl carrier protein | cytosol | 2.3.1.15 | (EC2854350_RS23580 or WP_001272796.1) or (EC2854350_RS07885 and EC2854350_RS18615) | -
ACOAAGPAT180: stearoyl-1-acylglycerol-3-phosphate O-acyltransferase | 1-octadecanoyl-sn-glycerol 3-phosphate + Stearoyl-CoA (n-C18:0CoA) -> CoA + 1,2-dioctadecanoyl-sn-glycerol 3-phosphate | cytosol | 2.3.1.51 | WP_000965712.1 or EC2854350_RS18415 | -
DASYN180: CDP-diacylglycerol synthetase (n-C18:0) | CTP + H+ + 1,2-dioctadecanoyl-sn-glycerol 3-phosphate -> CDP-1,2-dioctadecanoylglycerol + Diphosphate | cytosol | 2.7.7.41 | WP_000922446.1 or EC2854350_RS10025 or EC2854350_RS02485 | -
CDAPPA180: CDP-Diacylglycerol pyrophostatase (n-C18:0) | CDP-1,2-dioctadecanoylglycerol + H2O -> CMP + 2 H+ + 1,2-dioctadecanoyl-sn-glycerol 3-phosphate | cytosol | 3.6.1.26 | WP_000708998.1 or EC2854350_RS22925 | -
PGSA180: Phosphatidylglycerol synthase (n-C18:0) | CDP-1,2-dioctadecanoylglycerol + Glycerol 3-phosphate -> CMP + H+ + Phosphatidylglycerophosphate (dioctadecanoyl, n-C18:0) | cytosol | 2.7.8.5 | EC2854350_RS10020 or EC2854350_RS12445 or WP_001160187.1 | -
PGPP180: phosphatidylglycerol phosphate phosphatase (n-C18:0) | H2O + Phosphatidylglycerophosphate (dioctadecanoyl, n-C18:0) -> Phosphatidylglycerol (dioctadecanoyl, n-C18:0) + phosphate | cytosol | 3.1.3.27 | (EC2854350_RS03380 or WP_000154044.1) or (EC2854350_RS09235 or WP_001256538.1) | -
PSSA180: Phosphatidylserine syntase (n-C18:0) | CDP-1,2-dioctadecanoylglycerol + L-serine -> CMP + H+ + phosphatidylserine (dioctadecanoyl, n-C18:0) | cytosol | 2.7.8.8 | EC2854350_RS15955 | -
PSD180: Phosphatidylserine decarboxylase (n-C18:0) | H+ + phosphatidylserine (dioctadecanoyl, n-C18:0) -> CO2 + phosphatidylethanolamine (dioctadecanoyl, n-C18:0) | cytosol | 4.1.1.65 | EC2854350_RS24190 | -
AGPAT180: 1-octadecanoyl-sn-glycerol 3-phosphate O-acyltransferase (n-C18:0) | 1-octadecanoyl-sn-glycerol 3-phosphate + Octadecanoyl-ACP (n-C18:0ACP) -> acyl carrier protein + 1,2-dioctadecanoyl-sn-glycerol 3-phosphate | cytosol | 2.3.1.51 | EC2854350_RS18415 or WP_000965712.1 | -
LPLIPAL1A180: Lysophospholipase L1 (2-acylglycerophosphotidate, n-C18:0) | 1-octadecanoyl-sn-glycerol 3-phosphate + H2O -> Glycerol 3-phosphate + H+ + octadecanoate (n-C18:0) | cytosol | 3.1.1.5 | EC2854350_RS22445 | -
G3PAT181: glycerol-3-phosphate acyltransferase (C18:1) | Glycerol 3-phosphate + cis-octadec-11-enoyl-[acyl-carrier protein] (n-C18:1) -> 1-octadec-11-enoyl-sn-glycerol 3-phosphate + acyl carrier protein | cytosol | 2.3.1.15 | (WP_001272796.1 or EC2854350_RS23580) or (EC2854350_RS07885 and EC2854350_RS18615) | -
AGPAT181: 1-octadec-7-enoyl-sn-glycerol 3-phosphate O-acyltransferase (n-C18:1) | 1-octadec-11-enoyl-sn-glycerol 3-phosphate + cis-octadec-11-enoyl-[acyl-carrier protein] (n-C18:1) -> acyl carrier protein + 1,2-dioctadec-11-enoyl-sn-glycerol 3-phosphate | cytosol | 2.3.1.51 | EC2854350_RS18415 or WP_000965712.1 | -
DASYN181: CDP-diacylglycerol synthetase (n-C18:1) | CTP + H+ + 1,2-dioctadec-11-enoyl-sn-glycerol 3-phosphate -> CDP-1,2-dioctadec-11-enoylglycerol + Diphosphate | cytosol | 2.7.7.41 | EC2854350_RS10025 or WP_000922446.1 or EC2854350_RS02485 | -
CDAPPA181: CDP-Diacylglycerol pyrophostatase (n-C18:1) | CDP-1,2-dioctadec-11-enoylglycerol + H2O -> CMP + 2 H+ + 1,2-dioctadec-11-enoyl-sn-glycerol 3-phosphate | cytosol | 3.6.1.26 | WP_000708998.1 or EC2854350_RS22925 | -
PGSA181: Phosphatidylglycerol synthase (n-C18:1) | CDP-1,2-dioctadec-11-enoylglycerol + Glycerol 3-phosphate -> CMP + H+ + Phosphatidylglycerophosphate (dioctadec-11-enoyl, n-C18:1) | cytosol | 2.7.8.5 | EC2854350_RS10020 or EC2854350_RS12445 or WP_001160187.1 | -
PGPP181: phosphatidylglycerol phosphate phosphatase (n-C18:1) | H2O + Phosphatidylglycerophosphate (dioctadec-11-enoyl, n-C18:1) -> Phosphatidylglycerol (dioctadec-11-enoyl, n-C18:1) + phosphate | cytosol | 3.1.3.27 | (WP_000154044.1 or EC2854350_RS03380) or (WP_001256538.1 or EC2854350_RS09235) | -
PSSA181: Phosphatidylserine syntase (n-C18:1) | CDP-1,2-dioctadec-11-enoylglycerol + L-serine -> CMP + H+ + phosphatidylserine (dioctadec-11-enoyl, n-C18:1) | cytosol | 2.7.8.8 | EC2854350_RS15955 | -
PSD181: Phosphatidylserine decarboxylase (n-C18:1) | H+ + phosphatidylserine (dioctadec-11-enoyl, n-C18:1) -> CO2 + phosphatidylethanolamine (dioctadec-11-enoyl, n-C18:1) | cytosol | 4.1.1.65 | EC2854350_RS24190 | -
LPLIPAL1A181: Lysophospholipase L1 (2-acylglycerophosphotidate, n-C18:1) | 1-octadec-11-enoyl-sn-glycerol 3-phosphate + H2O -> Glycerol 3-phosphate + H+ + octadecenoate (n-C18:1) | cytosol | 3.1.1.5 | EC2854350_RS22445 | -
G3PATAI15: anteisopentadecanoyl-glycerol-3-phosphate O-acyltransferase | fa4coa,Anteiso-C15:0 CoA Anteisopentadecanoyl-CoA + Glycerol 3-phosphate + H+ -> 1-anteisopentadecanoyl-sn-glycerol 3-phosphate (12-methyl-tetradecanoyl, anteiso-C15) + CoA | cytosol | 2.3.1.15 | (WP_001272796.1 or EC2854350_RS23580) or (EC2854350_RS07885 and EC2854350_RS18615) | -
ACOAAGPATAI15: anteisopentadecanoyl-1-acylglycerol-3-phosphate O-acyltransferase | 1-anteisopentadecanoyl-sn-glycerol 3-phosphate (12-methyl-tetradecanoyl, anteiso-C15) + fa4coa,Anteiso-C15:0 CoA Anteisopentadecanoyl-CoA -> CoA + H+ + 1,2-dianteisopentadecanoyl-sn-glycerol 3-phosphate (12-methyl-tetradecanoyl, anteiso-C15) | cytosol | 2.3.1.51 | EC2854350_RS18415 or WP_000965712.1 | -
DASYNAI15: anteisopentadecanoyl-phosphatidate cytidylyltransferase | CTP + H+ + 1,2-dianteisopentadecanoyl-sn-glycerol 3-phosphate (12-methyl-tetradecanoyl, anteiso-C15) -> CDP-1,2-dianteisopentadecanoylglycerol (12-methyl-tetradecanoyl, anteiso-C15) + Diphosphate | cytosol | 2.7.7.41 | EC2854350_RS02485 or EC2854350_RS10025 or WP_000922446.1 | -
PGSAAI15: anteisopentadecanoyl-CDPdiacylglycerolsn-glycerol-3-phosphate 3-phosphatidyltransferase | CDP-1,2-dianteisopentadecanoylglycerol (12-methyl-tetradecanoyl, anteiso-C15) + Glycerol 3-phosphate -> CMP + H+ + Phosphatidylglycerophosphate (12-methyl-tetradecanoyl, anteiso-C15) | cytosol | 2.7.8.5 | EC2854350_RS10020 or WP_001160187.1 or EC2854350_RS12445 | -
PGPPAI15: anteisopentadecanoyl-Phosphatidylglycerophosphate phosphohydrolase | H2O + Phosphatidylglycerophosphate (12-methyl-tetradecanoyl, anteiso-C15) -> Phosphatidylglycerol (12-methyl-tetradecanoyl, anteiso-C15) + phosphate | cytosol | 3.1.3.27 | (WP_000154044.1 or EC2854350_RS03380) or (WP_001256538.1 or EC2854350_RS09235) | -
PSSAAI15: anteisopentadecanoyl-CDPdiacylglycerol-serine O-phosphatidyltransferase | CDP-1,2-dianteisopentadecanoylglycerol (12-methyl-tetradecanoyl, anteiso-C15) + L-serine -> CMP + H+ + Phosphatidylserine (12-methyl-tetradecanoyl, anteiso-C15) | cytosol | 2.7.8.8 | EC2854350_RS15955 | -
PSDAI15: anteisopentadecanoyl-phosphatidylserine decarboxylase | H+ + Phosphatidylserine (12-methyl-tetradecanoyl, anteiso-C15) -> CO2 + Phosphatidylethanolamine (12-methyl-tetradecanoyl, anteiso-C15) | cytosol | 4.1.1.65 | EC2854350_RS24190 | -
G3PATAI17: anteisoheptadecanoyl-glycerol-3-phosphate O-acyltransferase | fa12coa,Anteiso-C17:0 CoA Anteisoheptadecanoyl-CoA + Glycerol 3-phosphate -> 1-anteisoheptadecanoyl-sn-glycerol 3-phosphate (14-methyl-hexadecanoyl, anteiso-C17) + CoA | cytosol | 2.3.1.15 | (WP_001272796.1 or EC2854350_RS23580) or (EC2854350_RS07885 and EC2854350_RS18615) | -
ACOAAGPATAI17: anteisoheptadecanoyl-1-acylglycerol-3-phosphate O-acyltransferase | 1-anteisoheptadecanoyl-sn-glycerol 3-phosphate (14-methyl-hexadecanoyl, anteiso-C17) + fa12coa,Anteiso-C17:0 CoA Anteisoheptadecanoyl-CoA -> CoA + 1,2-dianteisoheptadecanoyl-sn-glycerol 3-phosphate (14-methyl-hexadecanoyl, anteiso-C17) | cytosol | 2.3.1.51 | EC2854350_RS18415 or WP_000965712.1 | -
DASYNAI17: anteisoheptadecanoyl-phosphatidate cytidylyltransferase | CTP + H+ + 1,2-dianteisoheptadecanoyl-sn-glycerol 3-phosphate (14-methyl-hexadecanoyl, anteiso-C17) -> CDP-1,2-dianteisoheptadecanoylglycerol (14-methyl-hexadecanoyl, anteiso-C17) + Diphosphate | cytosol | 2.7.7.41 | EC2854350_RS02485 or EC2854350_RS10025 or WP_000922446.1 | -
PGSAAI17: anteisoheptadecanoyl-CDPdiacylglycerolsn-glycerol-3-phosphate 3-phosphatidyltransferase | CDP-1,2-dianteisoheptadecanoylglycerol (14-methyl-hexadecanoyl, anteiso-C17) + Glycerol 3-phosphate -> CMP + H+ + Phosphatidylglycerophosphate (14-methyl-hexadecanoyl, anteiso-C17) | cytosol | 2.7.8.5 | EC2854350_RS10020 or WP_001160187.1 or EC2854350_RS12445 | -
PGPPAI17: anteisoheptadecanoyl-Phosphatidylglycerophosphate phosphohydrolase | H2O + Phosphatidylglycerophosphate (14-methyl-hexadecanoyl, anteiso-C17) -> Phosphatidylglycerol (14-methyl-hexadecanoyl, anteiso-C17) + phosphate | cytosol | 3.1.3.27 | (WP_000154044.1 or EC2854350_RS03380) or (EC2854350_RS09235 or WP_001256538.1) | -
PSSAAI17: anteisoheptadecanoyl-CDPdiacylglycerol-serine O-phosphatidyltransferase | CDP-1,2-dianteisoheptadecanoylglycerol (14-methyl-hexadecanoyl, anteiso-C17) + L-serine -> CMP + H+ + Phosphatidylserine (14-methyl-hexadecanoyl, anteiso-C17) | cytosol | 2.7.8.8 | EC2854350_RS15955 | -
PSDAI17: anteisoheptadecanoyl-phosphatidylserine decarboxylase | H+ + Phosphatidylserine (14-methyl-hexadecanoyl, anteiso-C17) -> CO2 + Phosphatidylethanolamine (14-methyl-hexadecanoyl, anteiso-C17) | cytosol | 4.1.1.65 | EC2854350_RS24190 | -
G3PATI14: isotetradecanoyl-glycerol-3-phosphate O-acyltransferase | Glycerol 3-phosphate + H+ + fa1coa,Iso-C14:0 CoA Isotetradecanoyl-CoA -> 1-isotetradecanoyl-sn-glycerol 3-phosphate (12-methyl-tridecanoyl, iso-C14) + CoA | cytosol | 2.3.1.15 | (EC2854350_RS23580 or WP_001272796.1) or (EC2854350_RS07885 and EC2854350_RS18615) | -